SRR9274987.asm1 (Gibbons-Lab/2021_microbiome_course_data): Glycine, serine and threonine metabolism
Organism: an organism or community that the file does not name
8 reactions and 8 genes.
The model file names no subsystems; reactions are grouped by the subsystem or pathway that their identifiers have in BiGG, VMH, KEGG or MetaCyc, so a group may be only a fragment of its pathway.

reaction | equation | compartment | EC | gene rule | PMID
ALAS | Glycine + H+ + Succinyl-CoA <=> 5-Amino-4-oxopentanoate + CO2 + Coenzyme A | cytosol | - | - | -
CHOLD3 | Choline + Nicotinamide adenine dinucleotide phosphate => Betaine aldehyde + H+ + Nicotinamide adenine dinucleotide phosphate - reduced | cytosol | - | k141_77_25 or k141_82_24 | -
DABAAT | L-2,4-Diaminobutanoate + 2-Oxoglutarate + H+ => L-Aspartate 4-semialdehyde + L-Glutamate | cytosol | 2.6.1.76 | k141_15_4 | -
Glycine-cleavage complex | Glycine + H+ + Lipoylprotein S2X => S Aminomethyldihydrolipoylprotein CH6NS2X + CO2 | cytosol | 1.4.4.2 | k141_80_36 or (k141_71_4 and k141_80_36) | -
2-Oxobutanoate dehydrogenase, cytosolic | 2-Oxobutanoate + Coenzyme A + Nicotinamide adenine dinucleotide => CO2 + Nicotinamide adenine dinucleotide - reduced + Propanoyl-CoA | cytosol | - | k141_20_13 or k141_71_4 | -
SERDA | L-Serine => 2-aminoprop-2-enoate + H2O + H+ | cytosol | - | k141_44_70 | -
APDH | 2-aminoprop-2-enoate + H2O + H+ => Ammonium + Pyruvate | cytosol | - | - | -
L-serine ammonia-lyase | L-Serine => H+ + Ammonia + Pyruvate | cytosol | 4.3.1.15, 4.3.1.17, 4.3.1.19 | k141_14_14 | -